Phenylobacterium-zucineum (paromita98/RECONSTRUCTION-OF-GENOME-SCALE-METABOLIC-MODEL): Spodoptera littoralis pheromone biosynthesis
Organism: Phenylobacterium zucineum
35 reactions and 4 genes.

- 3-Hydroxypropanoyl-CoA ⇌ H2O + Acrylyl-CoA in the cytosol. 3-Hydroxypropionyl-CoA hydro-lyase (EC 4.2.1.17), encoded by NC_011144_1_3649514_3651364.
- Acetyl-CoA + Myristoyl-CoA ⇌ CoA + 3-Oxopalmitoyl-CoA in the cytosol. myristoyl-CoA:acetylCoA C-myristoyltransferase (EC 2.3.1.9, 2.3.1.16), encoded by NC_011144_1_3651537_3652730 or NC_011144_1_438649_439815.
- NAD + (S)-3-Hydroxyhexadecanoyl-CoA ⇌ H+ + NADH + 3-Oxopalmitoyl-CoA in the cytosol. (S)-3-Hydroxyhexadecanoyl-CoA:NAD+ oxidoreductase (EC 1.1.1.35), encoded by NC_011144_1_3649523_3651433.
- 3-Hydroxyisovaleryl-CoA ⇌ H+ + H2O + Dimethylacryloyl-CoA in the cytosol. 3-Hydroxyisopentyl-CoA hydro-lyase (EC 4.2.1.17), encoded by NC_011144_1_3649514_3651364.
- (S)-3-Hydroxydodecanoyl-CoA ⇌ H2O + (2E)-Dodecenoyl-CoA in the cytosol. (S)-3-Hydroxydodecanoyl-CoA hydro-lyase (EC 4.2.1.17), encoded by NC_011144_1_3649514_3651364.
- 2-methyl-3-hydroxy-butyryl-CoA ⇌ H2O + Tiglyl-CoA in the cytosol. (2S,3S)-3-Hydroxy-2-methylbutanoyl-CoA hydro-liase (EC 4.2.1.17), encoded by NC_011144_1_3649514_3651364.
- H+ + H2O + Tiglyl-CoA ⇌ 3-Hydroxy-2-methyl-butyryl-CoA in the cytosol. Enoyl-CoA-hydratase-1 (EC 4.2.1.17), encoded by NC_011144_1_3649514_3651364.
- H2O + Methacrylyl-CoA ⇌ (S)-3-Hydroxyisobutyryl-CoA in the cytosol. (S)-3-Hydroxyisobutyryl-CoA hydro-lyase (EC 4.2.1.17), encoded by NC_011144_1_3649514_3651364.
- (S)-3-Hydroxyhexadecanoyl-CoA ⇌ H2O + (2E)-Hexadecenoyl-CoA in the cytosol. (S)-3-Hydroxyhexadecanoyl-CoA hydro-lyase (EC 4.2.1.17), encoded by NC_011144_1_3649514_3651364.
- NAD + (S)-3-Hydroxydodecanoyl-CoA ⇌ H+ + NADH + 3-Oxododecanoyl-CoA in the cytosol. (S)-3-Hydroxydodecanoyl-CoA:NAD+ oxidoreductase (EC 1.1.1.35), encoded by NC_011144_1_3649523_3651433.
- NAD + (S)-Hydroxydecanoyl-CoA ⇌ H+ + NADH + 3-Oxodecanoyl-CoA in the cytosol. (S)-Hydroxydecanoyl-CoA:NAD+ oxidoreductase (EC 1.1.1.35), encoded by NC_011144_1_3649523_3651433.
- (S)-Hydroxydecanoyl-CoA ⇌ H2O + (2E)-Decenoyl-CoA in the cytosol. (S)-Hydroxydecanoyl-CoA hydro-lyase (EC 4.2.1.17), encoded by NC_011144_1_3649514_3651364.
- NAD + (S)-Hydroxyoctanoyl-CoA ⇌ H+ + NADH + 3-Oxooctanoyl-CoA in the cytosol. (S)-Hydroxyoctanoyl-CoA:NAD+ oxidoreductase (EC 1.1.1.35), encoded by NC_011144_1_3649523_3651433.
- (S)-Hydroxyoctanoyl-CoA ⇌ H2O + (2E)-Octenoyl-CoA in the cytosol. (S)-Hydroxyoctanoyl-CoA hydro-lyase (EC 4.2.1.17), encoded by NC_011144_1_3649514_3651364.
- NAD + (S)-Hydroxyhexanoyl-CoA ⇌ H+ + NADH + 3-Oxohexanoyl-CoA in the cytosol. (S)-Hydroxyhexanoyl-CoA:NAD+ oxidoreductase (EC 1.1.1.35), encoded by NC_011144_1_3649523_3651433.
- (S)-Hydroxyhexanoyl-CoA ⇌ H2O + (2E)-Hexenoyl-CoA in the cytosol. (S)-Hydroxyhexanoyl-CoA hydro-lyase (EC 4.2.1.17), encoded by NC_011144_1_3649514_3651364.
- H2O + cis-2-Methyl-5-isopropylhexa-2,5-dienoyl-CoA ⇌ 3-Hydroxy-2,6-dimethyl-5-methylene-heptanoyl-CoA in the cytosol. cis-2-Methyl-5-isopropylhexa-2,5-dienoyl-CoA hydro-lyase (EC 4.2.1.17), encoded by NC_011144_1_3649514_3651364.
- H2O + trans-2-Methyl-5-isopropylhexa-2,5-dienoyl-CoA ⇌ 3-Hydroxy-2,6-dimethyl-5-methylene-heptanoyl-CoA in the cytosol. trans-2-Methyl-5-isopropylhexa-2,5-dienoyl-CoA hydro-lyase (EC 4.2.1.17), encoded by NC_011144_1_3649514_3651364.
- H2O + 5-Carboxy-2-pentenoyl-CoA ⇌ H+ + (3S)-3-Hydroxyadipyl-CoA in the cytosol. (3S)-3-hydroxyacyl-CoA hydro-lyase (EC 4.2.1.17), encoded by NC_011144_1_3649514_3651364.
- NAD + (S)-3-Hydroxyacyl-CoA ⇌ H+ + NADH + 3-Oxoacyl-CoA in the cytosol. (3S)-3-Hydroxyacyl-CoA:NAD+ oxidoreductase (EC 1.1.1.35), encoded by NC_011144_1_3649523_3651433.
- (S)-3-Hydroxyacyl-CoA ⇌ H2O + trans-2-Enoyl-CoA in the cytosol. (3S)-3-Hydroxyacyl-CoA hydro-lyase (EC 4.2.1.17), encoded by NC_011144_1_3649514_3651364.
- (R)-3-Hydroxyacyl-CoA ⇌ H2O + cis-2,3-Dehydroacyl-CoA in the cytosol. (3R)-3-Hydroxyacyl-CoA hydro-lyase (EC 4.2.1.17), encoded by NC_011144_1_3649514_3651364.
- H+ + NADH + 3-Oxotetradecanoyl-CoA → NAD + (S)-3-Hydroxytetradecanoyl-CoA in the cytosol. (S)-3-Hydroxytetradecanoyl-CoA:NAD+ oxidoreductase (EC 1.1.1.35), encoded by NC_011144_1_3649523_3651433.
- (S)-3-Hydroxytetradecanoyl-CoA ⇌ H2O + (2E)-Tetradecenoyl-CoA in the cytosol. (S)-3-Hydroxytetradecanoyl-CoA hydro-lyase (EC 4.2.1.17), encoded by NC_011144_1_3649514_3651364.
- 3-Hydroxy-OPC8-CoA ⇌ H2O + trans-2-Enoyl-OPC8-CoA in the cytosol. rxn07679 (EC 4.2.1.17), encoded by NC_011144_1_3649514_3651364.
- NAD + 3-Hydroxy-OPC8-CoA ⇌ H+ + NADH + 3-Oxo-OPC8-CoA in the cytosol. rxn07680 (EC 1.1.1.35), encoded by NC_011144_1_3649523_3651433.
- 3-Hydroxy-OPC6-CoA ⇌ H2O + trans-2-Enoyl-OPC6-CoA in the cytosol. rxn07683 (EC 4.2.1.17), encoded by NC_011144_1_3649514_3651364.
- NAD + 3-Hydroxy-OPC6-CoA ⇌ H+ + NADH + 3-Oxo-OPC6-CoA in the cytosol. rxn07684 (EC 1.1.1.35), encoded by NC_011144_1_3649523_3651433.
- 3-Hydroxy-OPC4-CoA ⇌ H2O + trans-2-Enoyl-OPC4-CoA in the cytosol. rxn07687 (EC 4.2.1.17), encoded by NC_011144_1_3649514_3651364.
- NAD + 3-Hydroxy-OPC4-CoA ⇌ H+ + NADH + 3-Oxo-OPC4-CoA in the cytosol. rxn07688 (EC 1.1.1.35), encoded by NC_011144_1_3649523_3651433.
- NAD + (6Z,9Z,12Z,15Z,18Z,21Z)-3-Hydroxytetracosahexa-6,9,12,15,18,21- enoyl-CoA ⇌ H+ + NADH + (6Z,9Z,12Z,15Z,18Z,21Z)-3-Oxotetracosahexa-6,9,12,15,18,21-enoyl-CoA in the cytosol. rxn07726 (EC 1.1.1.35, 1.1.1.211), encoded by NC_011144_1_3649514_3651364.
- NAD + (6Z,9Z,12Z,15Z,18Z)-3-Hydroxytetracosapenta-6,9,12,15,18-enoyl-CoA ⇌ H+ + NADH + (6Z,9Z,12Z,15Z,18Z)-3-Oxotetracosapenta-6,9,12,15,18-enoyl-CoA in the cytosol. rxn07742 (EC 1.1.1.35, 1.1.1.211), encoded by NC_011144_1_3649514_3651364.
- H2O + (2E)-5-Methylhexa-2,4-dienoyl-CoA ⇌ 3-Hydroxy-5-methylhex-4-enoyl-CoA in the cytosol. 3-hydroxy-5-methylhex-4-enoyl-CoA hydro-lyase (EC 4.2.1.17), encoded by NC_011144_1_3649514_3651364.
- (S)-3-Hydroxyoctadecanoyl-CoA ⇌ H2O + (2E)-Octadecenoyl-CoA in the cytosol. 3-hydroxyacyl-CoA dehydratase (3-hydroxyoctadecanoyl-CoA) (EC 4.2.1.17), encoded by NC_011144_1_3649514_3651364.
- H+ + H2O + Methacrylyl-CoA ⇌ 3-Hydroxyisobutyryl-CoA in the cytosol. Enoyl-CoA hydratase (EC 4.2.1.17), encoded by NC_011144_1_3649514_3651364.